Squalene and cholesterol synthesis in Streptococcus agalactiae str Gottschalk 31825
Subsystem of AGORA2 Streptococcus agalactiae str Gottschalk 31825, a genome-scale metabolic model of Streptococcus agalactiae str Gottschalk 31825, version 2.01. It holds 7 reactions and 14 genes.

1. (2E,6E)-farnesyl-diphosphate diphosphate-lyase(alpha-farnesene-forming)
   Farnesyl diphosphate <-> alpha-Farnesene + Diphosphate  (cytosol)
   Genes: SAG0213_RS118560 or WP_001269901.1

2. Hydroxymethylglutaryl CoA reductase (ir), EC 1.1.1.88
   2 H+ + Hydroxymethylglutaryl-CoA + 2 NADH -> CoA + (R)-mevalonate + 2 NAD+  (cytosol)
   Genes: SAG0213_RS119085

3. Mevalonate Kinase (ATP) Cytosol
   ATP + (R)-mevalonate -> (R)-5-phosphonatomevalonate(3-) + ADP + H+  (cytosol)
   Genes: (SAG0213_RS119040 or WP_000659719.1) or (SAG0213_RS117160 or WP_000164268.1)

4. Phosphomevalonate Kinase, Cytosol
   (R)-5-phosphonatomevalonate(3-) + ATP -> (R)-5-Diphosphomevalonate + ADP  (cytosol)
   Genes: SAG0213_RS119050 or WP_000241520.1

5. Diphosphomevalonate Decarboxylase, Cytosol
   (R)-5-Diphosphomevalonate + ATP -> ADP + CO2 + Isopentenyl diphosphate + phosphate  (cytosol)
   Genes: SAG0213_RS119045 or WP_000348826.1

6. Isopentenyl-Diphosphate D-Isomerase, EC 5.3.3.2
   Isopentenyl diphosphate <-> Dimethylallyl diphosphate  (cytosol)
   Genes: SAG0213_RS119055

7. Hydroxymethylglutaryl CoA synthase, EC 2.3.3.10
   CoA + H+ + Hydroxymethylglutaryl-CoA <-> Acetoacetyl-CoA + Acetyl-CoA + H2O  (cytosol)
   Genes: WP_001244949.1 or SAG0213_RS119090